One subsystem of lane122s000516_shovill (franciscozorrilla/soil_auxo), a genome-scale metabolic model of an organism or community that the file does not name: 10 reactions and 7 genes.
The model file names no subsystems; reactions are grouped by the subsystem or pathway that their identifiers have in BiGG, VMH, KEGG or MetaCyc, so a group may be only a fragment of its pathway.

1. Murein D,D-carboxypeptidase (murein5p3p) (periplasm), EC 3.4.16.4
   H2O + Two linked disacharide pentapeptide and tripeptide murein units (uncrosslinked, middle of chain) => D-Alanine + Two linked disacharide tetrapeptide and tripeptide murein units (uncrosslinked, middle of chain)  (periplasm)
   Genes: contig00003_286 or contig00010_42

2. Murein polymerizing transglycosylase
   2 Undecaprenyl-diphospho-N-acetylmuramoyl-(N-acetylglucosamine)-L-ala-D-glu-meso-2,6-diaminopimeloyl-D-ala-D-ala [cytosol] => 2 H+ [cytosol] + Two linked disacharide pentapeptide murein units (uncrosslinked, middle of chain) [periplasm] + 2 Undecaprenyl diphosphate [cytosol]
   Genes: contig00001_404 or contig00001_73 or contig00003_145 or contig00004_222

3. Murein crosslinking transpeptidase 1A:(A2pm->D-ala) (periplasm)
   Two linked disacharide pentapeptide murein units (uncrosslinked, middle of chain) => D-Alanine + Two disacharide linked murein units, pentapeptide crosslinked tetrapeptide (A2pm->D-ala) (middle of chain)  (periplasm)
   Genes: contig00003_438

4. Murein D,D-carboxypeptidase (murein5px4p) (periplasm), EC 3.4.16.4
   H2O + Two disacharide linked murein units, pentapeptide crosslinked tetrapeptide (A2pm->D-ala) (middle of chain) => D-Alanine + Two disacharide linked murein units, tetrapeptide corsslinked tetrapeptide (A2pm->D-ala) (middle of chain)  (periplasm)
   Genes: contig00003_286 or contig00010_42

5. Murein crosslinking transpeptidase 1B:(A2pm->A2pm) (periplasm)
   Two linked disacharide pentapeptide murein units (uncrosslinked, middle of chain) => D-Alanyl-D-alanine + Two disacharide linked murein units, pentapeptide corsslinked tripeptide (A2pm->A2pm) (middle of chain)  (periplasm)
   Genes: contig00003_438

6. Murein D,D-carboxypeptidase (murein5p5p) (periplasm), EC 3.4.16.4
   H2O + Two linked disacharide pentapeptide murein units (uncrosslinked, middle of chain) => D-Alanine + Two linked disacharide pentapeptide and tetrapeptide murein units (uncrosslinked, middle of chain)  (periplasm)
   Genes: contig00003_286 or contig00010_42

7. Murein D,D-carboxypeptidase (murein5p4p) (periplasm), EC 3.4.16.4
   H2O + Two linked disacharide pentapeptide and tetrapeptide murein units (uncrosslinked, middle of chain) => D-Alanine + Two linked disacharide tetrapeptide murein units (uncrosslinked, middle of chain)  (periplasm)
   Genes: contig00003_286 or contig00010_42

8. Murein polymerizing transglycosylase 2 (three linked units)
   Two linked disacharide pentapeptide murein units (uncrosslinked, middle of chain) [periplasm] + Undecaprenyl-diphospho-N-acetylmuramoyl-(N-acetylglucosamine)-L-ala-D-glu-meso-2,6-diaminopimeloyl-D-ala-D-ala [cytosol] => H+ [cytosol] + Three linked disacharide pentapeptide murein units (uncrosslinked, middle of chain) [periplasm] + Undecaprenyl diphosphate [cytosol]
   Genes: contig00004_222

9. Murein crosslinking transpeptidase 1A:(A2pm->D-ala) (periplasm)
   Three linked disacharide pentapeptide murein units (uncrosslinked, middle of chain) => 2 D-Alanine + Three disacharide linked murein units (pentapeptide crosslinked tetrapeptide (A2pm->D-ala) tetrapeptide corsslinked tetrapeptide (A2pm->D-ala)) (middle of chain)  (periplasm)
   Genes: contig00003_438

10. Murein D,D-carboxypeptidase (murein5px4px4p) (periplasm), EC 3.4.16.4
   H2O + Three disacharide linked murein units (pentapeptide crosslinked tetrapeptide (A2pm->D-ala) tetrapeptide corsslinked tetrapeptide (A2pm->D-ala)) (middle of chain) => D-Alanine + Three disacharide linked murein units (tetrapeptide crosslinked tetrapeptide (A2pm->D-ala) & tetrapeptide corsslinked tetrapeptide (A2pm->D-ala)) (middle of chain)  (periplasm)
   Genes: contig00003_286 or contig00010_42

Subsystem: Murein Biosynthesis